Cardiolipin Biosynthesis CL(8:0/10:0/a-13:0/19:0) (SMP0304463)

Organism: Mus musculus
Category: Metabolite Pathway / Metabolic

Description:
Cardiolipin (CL) is an important component of the inner mitochondrial membrane where it constitutes about 20% of the total lipid composition. It is essential for the optimal function of numerous enzymes that are involved in mitochondrial energy metabolism (Wikipedia). Cardiolipin biosynthesis occurs mainly in the mitochondria, but there also exists an alternative synthesis route for CDP-diacylglycerol that takes place in the endoplasmic reticulum. This second route may supplement this pathway. All membrane-localized enzymes are coloured dark green in the image. First, dihydroxyacetone phosphate (or glycerone phosphate) from glycolysis is used by the cytosolic enzyme glycerol-3-phosphate dehydrogenase [NAD(+)] to synthesize sn-glycerol 3-phosphate. Second, the mitochondrial outer membrane enzyme glycerol-3-phosphate acyltransferase esterifies an acyl-group to the sn-1 position of sn-glycerol 3-phosphate to form 1-acyl-sn-glycerol 3-phosphate (lysophosphatidic acid or LPA). Third, the enzyme 1-acyl-sn-glycerol-3-phosphate acyltransferase converts LPA into phosphatidic acid (PA or 1,2-diacyl-sn-glycerol 3-phosphate) by esterifying an acyl-group to the sn-2 position of the glycerol backbone. PA is then transferred to the inner mitochondrial membrane to continue cardiolipin synthesis. Fourth, magnesium-dependent phosphatidate cytidylyltransferase catalyzes the conversion of PA into CDP-diacylglycerol. Fifth, CDP-diacylglycerol--glycerol-3-phosphate 3-phosphatidyltransferase synthesizes phosphatidylglycerophosphate (PGP). Sixth, phosphatidylglycerophosphatase and protein-tyrosine phosphatase dephosphorylates PGP to form phosphatidylglycerol (PG). Last, cardiolipin synthase catalyzes the synthesis of cardiolipin by transferring a phosphatidyl group from a second CDP-diacylglycerol to PG. It requires a divalent metal cation cofactor.

Proteins:
Glycerol-3-phosphate dehydrogenase [NAD(+)], cytoplasmic (Gpd1, P13707); Glycerol-3-phosphate dehydrogenase [NAD(+)], cytoplasmic (Gpd1, Q5DTS5); 1-Acyl-sn-glycerol-3-phosphate acyltransferase epsilon (Agpat5, Q9D1E8); 1-acyl-sn-glycerol-3-phosphate acyltransferase epsilon (Agpat5, Q8CGN6); Phosphatidate cytidylyltransferase 2 (Cds2, Q99L43); Phosphatidate cytidylyltransferase 2 (Cds2, Q6NSU1); CDP-diacylglycerol--glycerol-3-phosphate 3-phosphatidyltransferase, mitochondrial (Pgs1, Q8BHF7); CDP-diacylglycerol--glycerol-3-phosphate 3-phosphatidyltransferase, mitochondrial (Pgs1, Q8R4R7); Phosphatidylglycerophosphatase and protein-tyrosine phosphatase 1 (Ptpmt1, Q66GT5); Phosphatidylglycerophosphatase and protein-tyrosine phosphatase 1 (Ptpmt1, Q9D622); Glycerol-3-phosphate acyltransferase; Cardiolipin synthase

Genes in the diagram:
Gpam, Crls1

Metabolites:
Coenzyme A; Cytidine monophosphate; Cytidine triphosphate; Decanoyl-CoA; Dihydroxyacetone phosphate; Glycerol 3-phosphate; Hydrogen Ion; LysoPA(8:0/0:0); NAD; NADH; Octanoyl-CoA; PA(8:0/10:0); PG(16:0/16:0); Phosphate; Pyrophosphate; Water

Reactions among these elements:
1. Dihydroxyacetone phosphate + NADH => Glycerol 3-phosphate + NAD; catalysed by Glycerol-3-phosphate dehydrogenase [NAD(+)], cytoplasmic (Gpd1)
2. Octanoyl-CoA + Glycerol 3-phosphate => Coenzyme A + LysoPA(8:0/0:0); catalysed by Glycerol-3-phosphate acyltransferase (Gpam)

References:
PMID 3027100, PMID 3755721, PMID 3015943, PMID 1721057, PMID 16682971, PMID 16141072